One subsystem of The Consensus Genome-Scale Metabolic Model of Yeast (hongzhonglu/digital_cell_course), a genome-scale metabolic model of Saccharomyces cerevisiae S288C: 40 reactions.

- ceramide-2' (C24) [endoplasmic reticulum] <-> ceramide-2' (C24) [Golgi]. ceramide-2' (sphinganine:n-C24:0OH) transport, no gene assigned. PMID 12484746.
- ceramide-2' (C26) [endoplasmic reticulum] <-> ceramide-2' (C26) [Golgi]. ceramide-2' (sphinganine:n-C26:0OH) transport, no gene assigned. PMID 12484746.
- ceramide-3 (C24) [endoplasmic reticulum] <-> ceramide-3 (C24) [Golgi]. ceramide-3 (Phytosphingosine:n-C24:0OH) transport, no gene assigned. PMID 12484746.
- ceramide-3 (C26) [endoplasmic reticulum] <-> ceramide-3 (C26) [Golgi]. ceramide-3 (Phytosphingosine:n-C26:0OH) transport, no gene assigned. PMID 12484746.
- ceramide-1 (C24) [Golgi] <-> ceramide-1 (C24) [endoplasmic reticulum]. ceramide transport, no gene assigned.
- ceramide-2 (C24) [Golgi] <-> ceramide-2 (C24) [endoplasmic reticulum]. ceramide transport, no gene assigned.
- ceramide-4 (C24) [Golgi] <-> ceramide-4 (C24) [endoplasmic reticulum]. ceramide transport, no gene assigned.
- ceramide-1 (C26) [Golgi] <-> ceramide-1 (C26) [endoplasmic reticulum]. ceramide transport, no gene assigned.
- ceramide-2 (C26) [Golgi] <-> ceramide-2 (C26) [endoplasmic reticulum]. ceramide transport, no gene assigned.
- ceramide-4 (C26) [Golgi] <-> ceramide-4 (C26) [endoplasmic reticulum]. ceramide transport, no gene assigned.
- inositol-P-ceramide A (C24) [Golgi] <-> inositol-P-ceramide A (C24) [endoplasmic reticulum]. IPC transport, no gene assigned.
- inositol-P-ceramide B (C24) [Golgi] <-> inositol-P-ceramide B (C24) [endoplasmic reticulum]. IPC transport, no gene assigned.
- inositol-P-ceramide B' (C24) [Golgi] <-> inositol-P-ceramide B' (C24) [endoplasmic reticulum]. IPC transport, no gene assigned.
- inositol-P-ceramide C (C24) [Golgi] <-> inositol-P-ceramide C (C24) [endoplasmic reticulum]. IPC transport, no gene assigned.
- inositol-P-ceramide D (C24) [Golgi] <-> inositol-P-ceramide D (C24) [endoplasmic reticulum]. IPC transport, no gene assigned.
- inositol-P-ceramide A (C26) [Golgi] <-> inositol-P-ceramide A (C26) [endoplasmic reticulum]. IPC transport, no gene assigned.
- inositol-P-ceramide B (C26) [Golgi] <-> inositol-P-ceramide B (C26) [endoplasmic reticulum]. IPC transport, no gene assigned.
- inositol-P-ceramide B' (C26) [Golgi] <-> inositol-P-ceramide B' (C26) [endoplasmic reticulum]. IPC transport, no gene assigned.
- inositol-P-ceramide C (C26) [Golgi] <-> inositol-P-ceramide C (C26) [endoplasmic reticulum]. IPC transport, no gene assigned.
- inositol-P-ceramide D (C26) [Golgi] <-> inositol-P-ceramide D (C26) [endoplasmic reticulum]. IPC transport, no gene assigned.
- inositol phosphomannosylinositol phosphoceramide A (C24) [Golgi] <-> inositol phosphomannosylinositol phosphoceramide A (C24) [endoplasmic reticulum]. M(IP)2C transport, no gene assigned.
- inositol phosphomannosylinositol phosphoceramide B (C24) [Golgi] <-> inositol phosphomannosylinositol phosphoceramide B (C24) [endoplasmic reticulum]. M(IP)2C transport, no gene assigned.
- inositol phosphomannosylinositol phosphoceramide B' (C24) [Golgi] <-> inositol phosphomannosylinositol phosphoceramide B' (C24) [endoplasmic reticulum]. M(IP)2C transport, no gene assigned.
- inositol phosphomannosylinositol phosphoceramide C (C24) [Golgi] <-> inositol phosphomannosylinositol phosphoceramide C (C24) [endoplasmic reticulum]. M(IP)2C transport, no gene assigned.
- inositol phosphomannosylinositol phosphoceramide D (C24) [Golgi] <-> inositol phosphomannosylinositol phosphoceramide D (C24) [endoplasmic reticulum]. M(IP)2C transport, no gene assigned.
- inositol phosphomannosylinositol phosphoceramide A (C26) [Golgi] <-> inositol phosphomannosylinositol phosphoceramide A (C26) [endoplasmic reticulum]. M(IP)2C transport, no gene assigned.
- inositol phosphomannosylinositol phosphoceramide B (C26) [Golgi] <-> inositol phosphomannosylinositol phosphoceramide B (C26) [endoplasmic reticulum]. M(IP)2C transport, no gene assigned.
- inositol phosphomannosylinositol phosphoceramide B' (C26) [Golgi] <-> inositol phosphomannosylinositol phosphoceramide B' (C26) [endoplasmic reticulum]. M(IP)2C transport, no gene assigned.
- inositol phosphomannosylinositol phosphoceramide C (C26) [Golgi] <-> inositol phosphomannosylinositol phosphoceramide C (C26) [endoplasmic reticulum]. M(IP)2C transport, no gene assigned.
- inositol phosphomannosylinositol phosphoceramide D (C26) [Golgi] <-> inositol phosphomannosylinositol phosphoceramide D (C26) [endoplasmic reticulum]. M(IP)2C transport, no gene assigned.
- mannosylinositol phosphorylceramide A (C24) [Golgi] <-> mannosylinositol phosphorylceramide A (C24) [endoplasmic reticulum]. MIPC transport, no gene assigned.
- mannosylinositol phosphorylceramide B (C24) [Golgi] <-> mannosylinositol phosphorylceramide B (C24) [endoplasmic reticulum]. MIPC transport, no gene assigned.
- mannosylinositol phosphorylceramide B' (C24) [Golgi] <-> mannosylinositol phosphorylceramide B' (C24) [endoplasmic reticulum]. MIPC transport, no gene assigned.
- mannosylinositol phosphorylceramide C (C24) [Golgi] <-> mannosylinositol phosphorylceramide C (C24) [endoplasmic reticulum]. MIPC transport, no gene assigned.
- mannosylinositol phosphorylceramide D (C24) [Golgi] <-> mannosylinositol phosphorylceramide D (C24) [endoplasmic reticulum]. MIPC transport, no gene assigned.
- mannosylinositol phosphorylceramide A (C26) [Golgi] <-> mannosylinositol phosphorylceramide A (C26) [endoplasmic reticulum]. MIPC transport, no gene assigned.
- mannosylinositol phosphorylceramide B (C26) [Golgi] <-> mannosylinositol phosphorylceramide B (C26) [endoplasmic reticulum]. MIPC transport, no gene assigned.
- mannosylinositol phosphorylceramide B' (C26) [Golgi] <-> mannosylinositol phosphorylceramide B' (C26) [endoplasmic reticulum]. MIPC transport, no gene assigned.
- mannosylinositol phosphorylceramide C (C26) [Golgi] <-> mannosylinositol phosphorylceramide C (C26) [endoplasmic reticulum]. MIPC transport, no gene assigned.
- mannosylinositol phosphorylceramide D (C26) [Golgi] <-> mannosylinositol phosphorylceramide D (C26) [endoplasmic reticulum]. MIPC transport, no gene assigned.

Subsystem: Transport [er, g]